Xenobiotics metabolism in Cutibacterium acnes HL087PA2
Subsystem of AGORA2 Cutibacterium acnes HL087PA2, a genome-scale metabolic model of Cutibacterium acnes HL087PA2, version 2.01. It holds 37 reactions and 27 genes.

- Aldophosphamide + H+ + NADH ⇌ Alcophosphamide + NAD+ in the cytosol. alcophosphamide:NAD+ oxidoreductase, encoded by HMPREF9580_RS00460 or WP_002516672.1 or WP_002515577.1 or HMPREF9580_RS02925 or HMPREF9580_RS08935 or HMPREF9580_RS05020.
- H2O + NAD+ + o-Formylbenzoic acid ⇌ 2 H+ + NADH + Phthalate in the cytosol. 2-carboxybenzaldehyde dehydrogenase, encoded by WP_011183651.1 or HMPREF9580_RS01505.
- 2-Hydroxy-6-oxo-6-(2-carboxyphenyl)-hexa-2,4-dienoate + H2O ⇌ H+ + 2-Oxopent-4-enoate + Phthalate in the cytosol. 2-Hydroxy-6-oxo-6-(2-carboxyphenyl)-hexa-2,4-dienoate hydrolase, encoded by HMPREF9580_RS01050.
- 2-Hydroxy-6-oxo-(2-aminophenyl)-hexa-2,4-dienoate + H2O ⇌ anthranilate + H+ + 2-Oxopent-4-enoate in the cytosol. 2-Hydroxy-6-oxo-(2-aminophenyl)-hexa-2,4-dienoate benzoylhydrolase, encoded by HMPREF9580_RS01050.
- 2-Hydroxy-6-oxo-octa-2,4-dienoate + H2O ⇌ H+ + 2-Oxopent-4-enoate + Propionate in the cytosol. 2-Hydroxy-6-oxo-octa-2,4-dienoate acylhydrolase, encoded by HMPREF9580_RS01050.
- cis-1,2-Dihydroxy-1,2-dihydro-8-methylnaphthalene + NAD+ ⇌ 1,2-Dihydroxy-8-methylnaphthalene + H+ + NADH in the cytosol. cis-1,2-dihydronaphthalene-1,2-diol:NAD+ 1,2-oxidoreductase, encoded by WP_002541519.1.
- Acetyl-CoA + Chloramphenicol ⇌ Chloramphenicol 3-acetate + CoA in the cytosol. Acetyl-CoA:chloramphenicol O3-acetyltransferase, encoded by HMPREF9580_RS04295.
- cis-1,2-Dihydroxy-1,2-dihydro-7-hydroxymethylnaphthalene + NAD+ ⇌ 1,2-Dihydroxy-7-hydroxymethylnaphthalene + H+ + NADH in the cytosol. cis-1,2-dihydronaphthalene-1,2-diol:NAD+ 1,2-oxidoreductase, encoded by WP_002541519.1.
- cis-1,2-Dihydronaphthalene-1,2-diol + NAD+ ⇌ Naphthalene-1,2-Diol + H+ + NADH in the cytosol. cis-1,2-dihydronaphthalene-1,2-diol:NAD+ 1,2-oxidoreductase, encoded by WP_002541519.1.
- cis-3-Chloro-2-propene-1-ol + NAD+ ⇌ cis-3-Chloroallyl aldehyde + H+ + NADH in the cytosol. cis-3-Chloro-2-propene-1-ol:NAD+ oxidoreductase, encoded by HMPREF9580_RS00460 or WP_002516672.1 or HMPREF9580_RS05020 or WP_002515577.1 or HMPREF9580_RS02925 or HMPREF9580_RS08935.
- Cyclopropylmelamine + H2O + H+ ⇌ N-Cyclopropylammeline + Ammonium in the cytosol. Cyromazine hydrolase, encoded by HMPREF9580_RS00230.
- N-Cyclopropylammeline + H2O + H+ ⇌ N-Cyclopropylammelide + Ammonium in the cytosol. N-Cyclopropylammeline Hydrolase, encoded by HMPREF9580_RS00230.
- N-Cyclopropylammelide + H2O + H+ ⇌ Cyanuric acid + Cyclopropylamine in the cytosol. N-Cyclopropylammelide Hydrolase, encoded by HMPREF9580_RS00230.
- Dichloromethane + H2O ⇌ 2 Hydrochloric Acid + formaldehyde in the cytosol. Dichloromethane chloride-lyase (chloride-hydrolysing), encoded by HMPREF9580_RS02100.
- formaldehyde + Mycothiol + NAD+ ⇌ H+ + NADH + S-Formylmycothiol in the cytosol. formaldehyde:NAD+ oxidoreductase (mycothiol-formylating), encoded by HMPREF9580_RS01505 or WP_011183651.1.
- 5-Deoxy-5-fluorocytidine + H2O + H+ ⇌ 5-Deoxy-5-fluorouridine + Ammonium in the cytosol. 5-deoxy-5-fluorocytidine aminohydrolase, encoded by HMPREF9580_RS11010.
- 2,6-Dioxo-6-phenylhexanoate + NADP+ ⇌ 2,6-Dioxo-6-phenylhexa-3-enoate + H+ + NADPH in the cytosol. 2,6-dioxo-6-phenylhexanoate:NADP+ delta2-oxidoreductase, encoded by HMPREF9580_RS04355.
- 5-Fluorouracil + H+ + 5-Phospho-alpha-D-ribose 1-diphosphate ⇌ 5-Fluorouridine monophosphate + Diphosphate in the cytosol. 5-fluorouridine monophosphate:diphosphate phospho-alpha-D-ribosyl-transferase, encoded by HMPREF9580_RS00340 or WP_002515373.1 or WP_002519427.1.
- ATP + Guanidinoethyl methyl phosphate ⇌ ADP + H+ + N-Phosphoguanidinoethyl methyl phosphate in the cytosol. ATP:guanidinoethyyl-methyl-phosphate phosphotransferase, encoded by HMPREF9580_RS01390.
- 3-Hydroxyaminophenol ⇌ Aminohydroquinone in the cytosol. 3-(hydroxyamino)phenol hydroxymutase, encoded by WP_002515787.1.
- Chloral Hydrate + H+ + NADH → Trichloroethanol + H2O + NAD+ in the cytosol. Trichloroethanol:NAD+ Oxidoreductase (EC 1.1.1.1), encoded by HMPREF9580_RS00460 or WP_002516672.1 or HMPREF9580_RS02925 or WP_002515577.1 or HMPREF9580_RS08935 or HMPREF9580_RS05020.
- 2-Hydroxy-4-hydroxymethyl-benzaldehyde + H2O + NAD+ ⇌ 4-Hydroxymethylsalicylate + 2 H+ + NADH in the cytosol. 4-Hydroxymethylsalicylaldehyde: NAD+ Oxidoreductase, encoded by HMPREF9580_RS01505 or WP_011183651.1.
- 1-Hydroxy-2-naphthaldehyde + H2O + NAD+ ⇌ 1-Hydroxy-2-naphthoate + 2 H+ + NADH in the cytosol. 1-Hydroxy-2-naphthaldehyde: NAD+ Oxidoreductase, encoded by HMPREF9580_RS01505 or WP_011183651.1.
- 4-Hydroxy-5-phenyltetrahydro-1,3-oxazin-2-one + NAD+ ⇌ 5-Phenyl-1,3-oxazinane-2,4-dione + H+ + NADH in the cytosol. 4-hydroxy-5-phenyltetrahydro-1,3-oxazin-2-one:NAD+ oxidoreductase, encoded by HMPREF9580_RS05020 or HMPREF9580_RS02925 or WP_002515577.1 or HMPREF9580_RS08935 or WP_002516672.1 or HMPREF9580_RS00460.
- 4-Isopropenyl-2-ketocyclohexane-1-carboxyl-CoA + H2O ⇌ 3-Isopropenylpimelyl-CoA + H+ in the cytosol. 4-Isopropenyl-2-oxy-cyclohexanecarboxyl-CoA Hydrolase, encoded by HMPREF9580_RS01050.
- ATP + Deoxy-5-methylcytidylate ⇌ 5-Methyldeoxycytidine diphosphate + ADP in the cytosol. ATP:5-methyldeoxycytidine-5-phosphate phosphotransferase, encoded by WP_002519292.1.
- H2O + 2-Hydroxy-3-methylbenzaldehyde + NAD+ ⇌ 3-Methylsalicylate + 2 H+ + NADH in the cytosol. 3-Methylsalicylaldehyde: NAD+ Oxidoreductase, encoded by HMPREF9580_RS01505 or WP_011183651.1.
- 1-Naphthaldehyde + H2O + NAD+ ⇌ alpha-Naphthoic acid + 2 H+ + NADH in the cytosol. 1-Naphthaldehyde: NAD+ Oxidoreductase, encoded by HMPREF9580_RS01505 or WP_011183651.1.
- 2-Naphthaldehyde + H2O + NAD+ ⇌ beta-Naphthoic acid + 2 H+ + NADH in the cytosol. 2-Naphthaldehyde: NAD+ Oxidoreductase, encoded by WP_011183651.1 or HMPREF9580_RS01505.
- 6-Ketoxycyclohex-1-ene-1-carboxyl-CoA + 2 H2O ⇌ 3-Hydroxypimelyl-CoA + H+ in the cytosol. 6-oxocyclohex-1-ene-1-carbonyl-CoA hydrolase (decyclizing), encoded by HMPREF9580_RS01050.
- 6-Oxo-2-hydroxy-7-(4-chlorophenyl)-3,8,8-trichloroocta-2E,4E,7E- trienoate + H2O ⇌ 2-(4-Chlorophenyl)-3,3-dichloropropenoate + H+ + 2-Hydroxy-3-chloropenta-2,4-dienoate in the cytosol. 6-Oxo-2-hydroxy-7-(4-chlorophenyl)-3,8,8-trichloroocta-2E,4E,7E-trienoate hydrolase, encoded by HMPREF9580_RS01050.
- H2O + Pentanamide ⇌ Valeric Acid + Ammonium in the cytosol. Pentanamide amidohydrolase, encoded by WP_002541715.1 or WP_002517154.1.
- 2-Phenyl-1,3-propanediol monocarbamate + NAD+ ⇌ 3-Carbamoyl-2-phenylpropionaldehyde + H+ + NADH in the cytosol. 2-phenyl-1,3-propanediol monocarbamate:NAD+ oxidoreductase, encoded by HMPREF9580_RS05020 or HMPREF9580_RS08935 or WP_002515577.1 or HMPREF9580_RS02925 or HMPREF9580_RS00460 or WP_002516672.1.
- Styrene oxide ⇌ phenylacetaldehyde in the cytosol. Styrene-oxide isomerase, encoded by WP_002515075.1.
- NAD+ + trans-3-Chloro-2-propene-1-ol ⇌ H+ + NADH + trans-3-Chloroallyl aldehyde in the cytosol. trans-3-Chloro-2-propene-1-ol:NAD+ oxidoreductase, encoded by HMPREF9580_RS00460 or WP_002516672.1 or HMPREF9580_RS08935 or WP_002515577.1 or HMPREF9580_RS02925 or HMPREF9580_RS05020.
- 6-Thioinosine 5-monophosphate + H2O + NAD+ ⇌ 6-Thioxanthine 5-monophosphate + H+ + NADH in the cytosol. 6-thioinosine 5-monophosphate:NAD+ oxidoreductase, encoded by WP_002516050.1.
- ATP + Viomycin ⇌ ADP + H+ + O-Phosphoviomycin in the cytosol. ATP:viomycin O-phosphotransferase, encoded by WP_002516137.1 or WP_002515033.1.

Genes: HMPREF9580_RS00460, WP_002516672.1, WP_002515577.1, HMPREF9580_RS02925, HMPREF9580_RS08935, HMPREF9580_RS05020, WP_011183651.1, HMPREF9580_RS01505, WP_002541519.1, HMPREF9580_RS04295, HMPREF9580_RS00230, HMPREF9580_RS02100, HMPREF9580_RS11010, HMPREF9580_RS04355, HMPREF9580_RS00340, WP_002515373.1, WP_002519427.1, HMPREF9580_RS01390, WP_002515787.1, HMPREF9580_RS01050, WP_002519292.1, WP_002541715.1, WP_002517154.1, WP_002515075.1, WP_002516050.1, WP_002516137.1, WP_002515033.1